3-hydroxypropanoate/4-hydroxybutanate cycle in Alistipes shahii WAL 8301
Subsystem of Generated by homology with MetaCyc database (JunGeng/Microbiota-D3), a genome-scale metabolic model of Alistipes shahii WAL 8301. It holds 5 reactions and 6 genes.

1. 4-hydroxybutyryl-CoA synthetase, EC 6.2.1.40
   4-hydroxybutanoate + ATP + CoA → 4-hydroxybutanoyl-CoA + AMP + diphosphate  (system)
   Genes: NQ492_RS04445 [WP_015548077.1]

2. malonic semialdehyde reductase;malonate semialdehyde reductase;3-hydroxypropionate:NADP+ oxidoreductase, EC 1.1.1.298
   3-oxopropanoate + NADPH + H+ → 3-hydroxypropanoate + NADP+  (system)
   Genes: NQ492_RS06515 [WP_015547081.1]

3. propionyl-CoA carboxylase;propionyl CoA carboxylase, EC 6.4.1.3
   ATP + hydrogencarbonate + propanoyl-CoA ⇌ ADP + (S)-methylmalonyl-CoA + H+ + phosphate  (system)
   Genes: NQ492_RS14350 [WP_015545985.1]

4. methylmalonyl-CoA epimerase;DL-methylmalonyl-CoA racemase;methylmalonyl CoA epimerase, EC 5.1.99.1
   (R)-methylmalonyl-CoA ⇌ (S)-methylmalonyl-CoA  (system)
   Genes: mce [WP_022061034.1]

5. methylmalonyl-CoA mutase, EC 5.4.99.2
   (R)-methylmalonyl-CoA ⇌ succinyl-CoA  (system)
   Genes: NQ492_RS03245 [WP_015547898.1] or scpA [WP_015547899.1]